A KEGG organism pathway
Organism: Cucumis sativus (cucumber) (Eukaryotes > Plants > Eudicots > Cucumber family) (part 8 of 13)
Derived from the reference map by orthology, which does not show that the pathway is active here.

[Further reactions]
  N4-Acetylaminobutanal <=> 4-Acetamidobutanoate. N4-Acetylaminobutanal + NAD+ + H2O <=> 4-Acetamidobutanoate + NADH + H+ (R05050, EC 1.2.1.3). Catalysed by aldehyde dehydrogenase (NAD+): 101202756, 101205263, 101209430, 101209796, 101219329, 101219569, 101221321; aldehyde dehydrogenase family 7 member A1: 101205436.
  5-Hydroxy-L-tryptophan <=> Serotonin. 5-Hydroxy-L-tryptophan <=> Serotonin + CO2 (R02701, EC 4.1.1.28). Catalysed by aromatic-L-amino-acid/L-tryptophan decarboxylase: 101205061, 101207888.
  3,4-Dihydroxy-L-phenylalanine <=> Dopamine. 3,4-Dihydroxy-L-phenylalanine <=> Dopamine + CO2 (R02080, EC 4.1.1.28). Catalysed by aromatic-L-amino-acid/L-tryptophan decarboxylase: 101205061, 101207888.
  Adenylyl sulfate <=> 3'-Phosphoadenylyl sulfate. ATP + Adenylyl sulfate <=> ADP + 3'-Phosphoadenylyl sulfate (R00509, EC 2.7.1.25). Catalysed by adenylylsulfate kinase: 101204217, 101204776, 101213954; 3'-phosphoadenosine 5'-phosphosulfate synthase: 101217416, 101218495, 101221111.
  2,5-Dioxopentanoate <=> 2-Oxoglutarate. 2,5-Dioxopentanoate + NADP+ + H2O <=> 2-Oxoglutarate + NADPH + H+ (R00264, EC 1.2.1.3). Catalysed by aldehyde dehydrogenase (NAD+): 101202756, 101205263, 101209430, 101209796, 101219329, 101219569, 101221321.
  GMP <=> Guanosine. GMP + H2O <=> Guanosine + Orthophosphate (R01227, EC 3.1.3.5). Catalysed by 5'/3'-nucleotidase: 101203747, 101206491.
  Canthaxanthin <=> Phoenicoxanthin. Canthaxanthin + 2 Reduced ferredoxin + H+ + Oxygen <=> Phoenicoxanthin + 2 Oxidized ferredoxin + H2O (R07568, EC 1.14.15.24). Catalysed by beta-carotene 3-hydroxylase: 101212140, 101214325.
  Phoenicoxanthin <=> Astaxanthin. Phoenicoxanthin + 2 Reduced ferredoxin + H+ + Oxygen <=> Astaxanthin + 2 Oxidized ferredoxin + H2O (R07572, EC 1.14.15.24). Catalysed by beta-carotene 3-hydroxylase: 101212140, 101214325.
  L-Arogenate <=> L-Tyrosine. L-Arogenate + NADP+ <=> L-Tyrosine + CO2 + NADPH + H+ (R00733, EC 1.3.1.78). Catalysed by arogenate dehydrogenase (NADP+), plant: 101214147.
  Naringenin <=> Dihydrokaempferol. Naringenin + 2-Oxoglutarate + Oxygen <=> Dihydrokaempferol + Succinate + CO2 (R02444, EC 1.14.11.9). Catalysed by naringenin 3-dioxygenase: 101206443, 101215613.
  alpha-D-Glucose 6-phosphate <=> D-Glucose 1-phosphate. D-Glucose 1-phosphate <=> alpha-D-Glucose 6-phosphate (R00959, EC 5.4.2.2). Catalysed by phosphoglucomutase: 101209451, 101218883.
  Phosphatidyl-N-methylethanolamine <=> Phosphatidyl-N-dimethylethanolamine. S-Adenosyl-L-methionine + Phosphatidyl-N-methylethanolamine <=> S-Adenosyl-L-homocysteine + Phosphatidyl-N-dimethylethanolamine (R03424, EC 2.1.1.71). Catalysed by phosphatidyl-N-methylethanolamine N-methyltransferase: 101218126.
  Phosphatidyl-N-dimethylethanolamine <=> Phosphatidylcholine. S-Adenosyl-L-methionine + Phosphatidyl-N-dimethylethanolamine <=> S-Adenosyl-L-homocysteine + Phosphatidylcholine (R01320, EC 2.1.1.71). Catalysed by phosphatidyl-N-methylethanolamine N-methyltransferase: 101218126.
  L-Glutamate 5-semialdehyde <=> L-Glutamate. L-Glutamate 5-semialdehyde + NADP+ + H2O <=> L-Glutamate + NADPH + H+ (R13148, EC 1.2.1.88). Catalysed by 1-pyrroline-5-carboxylate dehydrogenase: 101214440.
  N-Acetyl-D-glucosamine <=> N-Acetyl-D-glucosamine 6-phosphate. ATP + N-Acetyl-D-glucosamine <=> ADP + N-Acetyl-D-glucosamine 6-phosphate (R01201, EC 2.7.1.59). Catalysed by N-acetylglucosamine kinase: 101206888, 101213612.
  D-Mannose <=> D-Mannose 6-phosphate. ATP + D-Mannose <=> ADP + D-Mannose 6-phosphate (R01326, EC 2.7.1.1). Catalysed by hexokinase: 101208701, 101215511, 101216058, 101218300, 101219491, 101221598.
  Lactosylceramide <=> Globotriaosylceramide. UDP-D-galactose + Lactosylceramide <=> UDP + Globotriaosylceramide (R05960, EC 2.4.1.228). Catalysed by lactosylceramide 4-alpha-galactosyltransferase: 101219707, 101220697.
  UDP-glucuronate <=> UDP-D-galacturonate (R01385, EC 5.1.3.6). Catalysed by UDP-glucuronate 4-epimerase: 101209058, 101210949, 101214888, 101215329, 101216154, 101217921.
  Hexadecanoic acid <=> Palmitoyl-CoA. ATP + Hexadecanoic acid + CoA <=> AMP + Palmitoyl-CoA + Diphosphate (R01280, EC 6.2.1.3). Catalysed by long-chain-fatty-acid---CoA ligase: 101202800, 101203288, 101207461, 101209130, 101212158, 101212704, 101218462, 101222275.
  Ubiquinone + NADH + H+ => Ubiquinol + NAD+. Ubiquinone + NADH + H+ + 4 H+ <=> Ubiquinol + NAD+ + 4 H+ (R11945, EC 7.1.1.2). Catalysed by NADH-ubiquinone oxidoreductase chain 1: nad1 (11123890); NADH-ubiquinone oxidoreductase chain 2: nad2 (11123895); NADH-ubiquinone oxidoreductase chain 3: nad3 (11123864); NADH-ubiquinone oxidoreductase chain 4: nad4 (11123909); NADH-ubiquinone oxidoreductase chain 4L: nad4L (11123905); NADH-ubiquinone oxidoreductase chain 5: nad5 (11123919); NADH-ubiquinone oxidoreductase chain 6: nad6 (11123869); NADH dehydrogenase (ubiquinone) Fe-S protein 1: 101205189; NADH dehydrogenase (ubiquinone) Fe-S protein 2: nad7 (11123862); NADH dehydrogenase (ubiquinone) Fe-S protein 3: nad9 (11123896); NADH dehydrogenase (ubiquinone) Fe-S protein 7: 101207001; NADH dehydrogenase (ubiquinone) Fe-S protein 8: 101219679; NADH dehydrogenase (ubiquinone) flavoprotein 1: 101211235; NADH dehydrogenase (ubiquinone) flavoprotein 2: 101209815; NAD(P)H-quinone oxidoreductase subunit 1: ndhA (3429252); NAD(P)H-quinone oxidoreductase subunit 2: ndhB (3429253), ndhB (3429254); NAD(P)H-quinone oxidoreductase subunit 3: ndhC (3429255); NAD(P)H-quinone oxidoreductase subunit 4: ndhD (3429256); NAD(P)H-quinone oxidoreductase subunit 4L: ndhE (3429257); NAD(P)H-quinone oxidoreductase subunit 5: ndhF (3429258); NAD(P)H-quinone oxidoreductase subunit 6: ndhG (3429259); NAD(P)H-quinone oxidoreductase subunit H: ndhH (3429260); NAD(P)H-quinone oxidoreductase subunit I: ndhI (3429261); NAD(P)H-quinone oxidoreductase subunit J: ndhJ (3429262); NAD(P)H-quinone oxidoreductase subunit K: ndhK (3429263).
  Ubiquinone + Succinate <=> Ubiquinol + Fumarate (R13223, EC 1.3.5.1). Catalysed by succinate dehydrogenase (ubiquinone) flavoprotein subunit: 101211616; succinate dehydrogenase (ubiquinone) iron-sulfur subunit: 101209955, 101220767.
  D-Ribose 5-phosphate <=> 5-Phospho-alpha-D-ribose 1-diphosphate. ATP + D-Ribose 5-phosphate <=> AMP + 5-Phospho-alpha-D-ribose 1-diphosphate (R01049, EC 2.7.6.1). Catalysed by ribose-phosphate pyrophosphokinase: 101216517, 101223065, 116402806.
  (Glc)3 (GlcNAc)2 (Man)9 (PP-Dol)1 + Protein asparagine <=> Dolichyl diphosphate + (Glc)3 (GlcNAc)2 (Man)9 (Asn)1. Protein asparagine + G00008 <=> Dolichyl diphosphate + G00009 (R05976, EC 2.4.99.18). Catalysed by dolichyl-diphosphooligosaccharide---protein glycosyltransferase subunit 4: 101210606, 101210897; dolichyl-diphosphooligosaccharide---protein glycosyltransferase: 101206027, 101210958; dolichyl-diphosphooligosaccharide---protein glycosyltransferase subunit 1 (ribophorin I): 101217990, 101222475; dolichyl-diphosphooligosaccharide---protein glycosyltransferase subunit 2 (ribophorin II): 101216794, 116406370; dolichyl-diphosphooligosaccharide---protein glycosyltransferase subunit DAD1/OST2: 101204006; dolichyl-diphosphooligosaccharide---protein glycosyltransferase subunit DDOST/WBP1: 101209991.
  ADP + Orthophosphate <=> ATP + H2O. ATP + H2O <=> ADP + Orthophosphate (R00086, EC 3.6.1.15, 3.6.1.5). Catalysed by apyrase: 101203551; nucleoside-triphosphatase: 101203894; apyrase: 101220305.
  Plastoquinol + Oxidized plastocyanin => Plastoquinone + Reduced plastocyanin. Plastoquinol + 2 Oxidized plastocyanin + 2 H+ <=> Plastoquinone + 2 Reduced plastocyanin + 4 H+ (R03817, EC 7.1.1.6). Catalysed by cytochrome b6-f complex iron-sulfur subunit: 101221828.
  Plastoquinone + H2O => Plastoquinol + Oxygen. 2 H2O + 2 Plastoquinone + 4 hn <=> Oxygen + 2 Plastoquinol (R09503, EC 1.10.3.9). Catalysed by photosystem II P680 reaction center D1 protein: psbA (3429275); photosystem II P680 reaction center D2 protein: psbD (3429278).
  Reduced plastocyanin + Oxidized ferredoxin => Oxidized plastocyanin + Reduced ferredoxin. Reduced plastocyanin + Oxidized ferredoxin + hn <=> Oxidized plastocyanin + Reduced ferredoxin (R09542, EC 1.97.1.12). Catalysed by photosystem I P700 chlorophyll a apoprotein A1: psaA (3429270); photosystem I P700 chlorophyll a apoprotein A2: psaB (3429271); photosystem I iron-sulfur center: psaC (3429272).
  D-Ribose 5-phosphate + D-Glyceraldehyde 3-phosphate + L-Glutamine <=> Pyridoxal phosphate. D-Ribose 5-phosphate + D-Glyceraldehyde 3-phosphate + L-Glutamine <=> Pyridoxal phosphate + L-Glutamate + 3 H2O + Orthophosphate (R10089, EC 4.3.3.6). Catalysed by pyridoxal 5'-phosphate synthase pdxS subunit: 101212698, 101213282, 101219485; pyridoxal 5'-phosphate synthase pdxT subunit: 101214331.
  L-Lysine <=> N6-(L-1,3-Dicarboxypropyl)-L-lysine. N6-(L-1,3-Dicarboxypropyl)-L-lysine + NADP+ + H2O <=> L-Lysine + 2-Oxoglutarate + NADPH + H+ (R00716, EC 1.5.1.8). Catalysed by alpha-aminoadipic semialdehyde synthase: 101214976.
  N6-(L-1,3-Dicarboxypropyl)-L-lysine <=> L-2-Aminoadipate 6-semialdehyde. N6-(L-1,3-Dicarboxypropyl)-L-lysine + NAD+ + H2O <=> L-Glutamate + L-2-Aminoadipate 6-semialdehyde + NADH + H+ (R02313, EC 1.5.1.9). Catalysed by alpha-aminoadipic semialdehyde synthase: 101214976.
  L-2-Aminoadipate 6-semialdehyde <=> L-2-Aminoadipate. L-2-Aminoadipate 6-semialdehyde + NAD+ + H2O <=> L-2-Aminoadipate + NADH + H+ (R03102, EC 1.2.1.31). Catalysed by aldehyde dehydrogenase family 7 member A1: 101205436.
  L-2-Aminoadipate 6-semialdehyde <=> L-2-Aminoadipate. L-2-Aminoadipate 6-semialdehyde + NADP+ + H2O <=> L-2-Aminoadipate + NADPH + H+ (R03103, EC 1.2.1.31). Catalysed by aldehyde dehydrogenase family 7 member A1: 101205436.
  2-Oxoadipate <=> Glutaryl-CoA. 2-Oxoadipate + CoA + NAD+ <=> Glutaryl-CoA + CO2 + NADH + H+ (R01933, EC 1.2.1.-). Catalysed by dihydrolipoyl dehydrogenase: 101207718, 101209306, 101222823; 2-oxoglutarate dehydrogenase E2 component (dihydrolipoamide succinyltransferase): 101204042.
  Malonyl-[acyl-carrier protein] + Hexadecanoyl-[acp] <=> 3-Oxostearoyl-[acp]. Hexadecanoyl-[acp] + Malonyl-[acyl-carrier protein] <=> 3-Oxostearoyl-[acp] + Acyl-carrier protein + CO2 (R07762, EC 2.3.1.179). Catalysed by 3-oxoacyl-[acyl-carrier-protein] synthase II: 101210781, 101213530, 101220594.
  3-Oxostearoyl-[acp] <=> (3R)-3-Hydroxyoctadecanoyl-[acyl-carrier protein]. 3-Oxostearoyl-[acp] + NADPH + H+ <=> (3R)-3-Hydroxyoctadecanoyl-[acyl-carrier protein] + NADP+ (R07763, EC 1.1.1.100). Catalysed by 3-oxoacyl-[acyl-carrier protein] reductase: 101205498, 101221009, 101221932, 101222800.
  (3R)-3-Hydroxyoctadecanoyl-[acyl-carrier protein] <=> (2E)-Octadecenoyl-[acp]. (3R)-3-Hydroxyoctadecanoyl-[acyl-carrier protein] <=> (2E)-Octadecenoyl-[acp] + H2O (R07764, EC 2.3.1.-, 4.2.1.-). Catalysed by 3-hydroxyacyl-[acyl-carrier-protein] dehydratase: 101207195.
  (2E)-Octadecenoyl-[acp] <=> Octadecanoyl-[acyl-carrier protein]. (2E)-Octadecenoyl-[acp] + NADH + H+ <=> Octadecanoyl-[acyl-carrier protein] + NAD+ (R07765, EC 1.3.1.9). Catalysed by enoyl-[acyl-carrier protein] reductase I: 101210519, 101217385.
  Octadecanoyl-[acyl-carrier protein] <=> Octadecanoic acid. Octadecanoyl-[acyl-carrier protein] + H2O <=> Acyl-carrier protein + Octadecanoic acid (R08163, EC 3.1.2.14). Catalysed by fatty acyl-ACP thioesterase A: 101221530.
  Octanoyl-[acp] <=> Octanoic acid. Octanoyl-[acp] + H2O <=> Acyl-carrier protein + Octanoic acid (R08157, EC 3.1.2.21). Catalysed by fatty acyl-ACP thioesterase B: 101206509, 101210955, 101218502.
  Decanoyl-[acp] <=> Decanoic acid. Decanoyl-[acp] + H2O <=> Acyl-carrier protein + Decanoic acid (R08158, EC 3.1.2.21). Catalysed by fatty acyl-ACP thioesterase B: 101206509, 101210955, 101218502.
  Tetradecanoyl-[acp] <=> Tetradecanoic acid. Tetradecanoyl-[acp] + H2O <=> Acyl-carrier protein + Tetradecanoic acid (R08159, EC 3.1.2.14). Catalysed by fatty acyl-ACP thioesterase B: 101206509, 101210955, 101218502.
  Hexadecanoyl-[acp] <=> Hexadecanoic acid. Hexadecanoyl-[acp] + H2O <=> Acyl-carrier protein + Hexadecanoic acid (R01706, EC 3.1.2.14). Catalysed by fatty acyl-ACP thioesterase B: 101206509, 101210955, 101218502.
  Hexadecanoic acid <=> Palmitoyl-CoA. Palmitoyl-CoA + H2O <=> CoA + Hexadecanoic acid (R01274, EC 3.1.2.2, 3.1.2.22). Catalysed by acyl-coenzyme A thioesterase 1/2/4: 101222848; palmitoyl-protein thioesterase: 101212007, 101222043.
  Palmitoyl-CoA + Retinol <=> CoA + Retinyl palmitate (R02367, EC 2.3.1.76). Catalysed by diacylglycerol O-acyltransferase 1: 101213517.
  Retinol <=> Retinal. Retinol + NAD+ <=> Retinal + NADH + H+ (R02124, EC 1.1.1.1). Catalysed by S-(hydroxymethyl)glutathione dehydrogenase / alcohol dehydrogenase: 101206456, 101208145, 101209737, 101211996, 101212881.
  Links beta-Carotene and Zeaxanthin. beta-Carotene + 4 Reduced ferredoxin + 2 H+ + 2 Oxygen <=> Zeaxanthin + 4 Oxidized ferredoxin + 2 H2O (R09747, EC 1.14.15.24). Catalysed by beta-carotene 3-hydroxylase: 101212140, 101214325.
  Links Retinol and Retinyl ester. Acyl-CoA + Retinol <=> CoA + Retinyl ester (R02366, EC 2.3.1.76). Catalysed by diacylglycerol O-acyltransferase 1: 101213517.
  11-cis-Retinol <=> 11-cis-Retinyl palmitate. Palmitoyl-CoA + 11-cis-Retinol <=> CoA + 11-cis-Retinyl palmitate (R08381, EC 2.3.1.76). Catalysed by diacylglycerol O-acyltransferase 1: 101213517.
  Retinol <=> Retinal. Retinol + NADP+ <=> Retinal + NADPH + H+ (R08379, EC 1.1.1.300). Catalysed by dehydrogenase/reductase SDR family member 4: 101214017; retinol dehydrogenase 12: 101205956.
  Hexadecanoic acid <=> 16-Hydroxypalmitate. Hexadecanoic acid + [Reduced NADPH---hemoprotein reductase] + Oxygen <=> 16-Hydroxypalmitate + [Oxidized NADPH---hemoprotein reductase] + H2O (R09451, EC 1.14.14.80, 1.14.-.-). Catalysed by fatty acid omega-hydroxylase: 101216733, 101221526; long-chain fatty acid omega-monooxygenase: 101222076.
  CoA <=> Acyl-carrier protein. CoA + Apo-[acyl-carrier protein] <=> Adenosine 3',5'-bisphosphate + Acyl-carrier protein (R01625, EC 2.7.8.-). Catalysed by 4'-phosphopantetheinyl transferase: 101203236, 101204676.
  Pantetheine 4'-phosphate <=> Dephospho-CoA. Dephospho-CoA + H2O <=> Pantetheine 4'-phosphate + AMP (R03036, EC 3.6.1.9). Catalysed by ectonucleotide pyrophosphatase/phosphodiesterase family member 1/3: 101204456.
  Hexadecanoyl-[acp] <=> Hexadecenoyl-[acyl-carrier protein]. Hexadecanoyl-[acp] + 2 Reduced ferredoxin + Oxygen + 2 H+ <=> Hexadecenoyl-[acyl-carrier protein] + 2 Oxidized ferredoxin + 2 H2O (R08161, EC 1.14.19.2). Catalysed by acyl-[acyl-carrier protein] desaturase: 101204316, 101217109, 101220831.
  Hexadecenoyl-[acyl-carrier protein] <=> (9Z)-Hexadecenoic acid. Hexadecenoyl-[acyl-carrier protein] + H2O <=> Acyl-carrier protein + (9Z)-Hexadecenoic acid (R08162, EC 3.1.2.14). Catalysed by fatty acyl-ACP thioesterase A: 101221530.
  Acetyl-CoA <=> Malonyl-CoA. Malonyl-CoA <=> Acetyl-CoA + CO2 (R00233, EC 4.1.1.9). Catalysed by malonyl-CoA decarboxylase: 101205111.
  Malonyl-CoA <=> Very-long-chain 3-oxoacyl-CoA. Very-long-chain acyl-CoA + Malonyl-CoA <=> Very-long-chain 3-oxoacyl-CoA + CO2 + CoA (R10825, EC 2.3.1.199). Catalysed by 3-ketoacyl-CoA synthase: 101203776, 101206967, 101209161, 101213216, 101213684, 101215063, 101215310, 101215547, 101217359, 101217470, 101218433, 101219531, 101221340, 101221849, 101222954.
  Acetoacetyl-CoA <=> (S)-3-Hydroxybutanoyl-CoA. (S)-3-Hydroxybutanoyl-CoA + NADP+ <=> Acetoacetyl-CoA + NADPH + H+ (R01976, EC 1.1.1.157). Catalysed by 3-hydroxybutyryl-CoA dehydrogenase: 101221475.
  beta-Sitosterol <=> Stigmasterol. beta-Sitosterol + NADPH + H+ + Oxygen <=> Stigmasterol + NADP+ + 2 H2O (R07489, EC 1.14.19.41). Catalysed by sterol 22-desaturase: 101221194.
  Episterol <=> 5,7,24(28)-Ergostatrienol. Episterol + 2 Ferrocytochrome b5 + Oxygen + 2 H+ <=> 5,7,24(28)-Ergostatrienol + 2 Ferricytochrome b5 + 2 H2O (R07505). Catalysed by Delta7-sterol 5-desaturase: 101204738.
  24-Methylenecholesterol <=> 24-epi-Campesterol. 24-Methylenecholesterol + NADPH + H+ <=> 24-epi-Campesterol + NADP+ (R11096, EC 1.3.1.-). Catalysed by Delta24-sterol reductase: 101213648, 101217570.
  24-epi-Campesterol <=> Brassicasterol. 24-epi-Campesterol + NADPH + H+ + Oxygen <=> Brassicasterol + NADP+ + 2 H2O (R11097, EC 1.14.19.41). Catalysed by sterol 22-desaturase: 101221194.
  Carnosine <=> beta-Alanyl-N(pi)-methyl-L-histidine. S-Adenosyl-L-methionine + Carnosine <=> S-Adenosyl-L-homocysteine + beta-Alanyl-N(pi)-methyl-L-histidine (R02144, EC 2.1.1.22). Catalysed by carnosine N-methyltransferase: 101207614.
  Methylmalonate <=> (R)-Methylmalonyl-CoA. Methylmalonate + CoA + ATP <=> (R)-Methylmalonyl-CoA + AMP + Diphosphate (R03383, EC 6.2.1.-). Catalysed by malonyl-CoA/methylmalonyl-CoA synthetase: 101208501.
  Propanoyl-CoA <=> 2-Methylacetoacetyl-CoA. Propanoyl-CoA + Acetyl-CoA <=> CoA + 2-Methylacetoacetyl-CoA (R00927, EC 2.3.1.16). Catalysed by acetyl-CoA acyltransferase 1: 101208182, 101212301, 101217710.
  Propanoyl-CoA <=> Enzyme N6-(S-propyldihydrolipoyl)lysine. Propanoyl-CoA + Enzyme N6-(dihydrolipoyl)lysine <=> CoA + Enzyme N6-(S-propyldihydrolipoyl)lysine (R10998, EC 2.3.1.168). Catalysed by 2-oxoisovalerate dehydrogenase E2 component (dihydrolipoyl transacylase): 101206829.
  L-Glutamate <=> L-Glutamine. L-Glutamine + H2O <=> L-Glutamate + Ammonia (R00256, EC 6.3.5.5). Catalysed by carbamoyl-phosphate synthase large subunit: 101218056; carbamoyl-phosphate synthase small subunit: 101222857.
  2-Oxoglutaramate <=> 2-Oxoglutarate. 2-Oxoglutaramate + H2O <=> 2-Oxoglutarate + Ammonia (R00269, EC 3.5.1.3). Catalysed by omega-amidase: 101213917.
  2-Oxoglutarate <=> L-Glutamate. 2 L-Glutamate + NAD+ <=> L-Glutamine + 2-Oxoglutarate + NADH + H+ (R00093, EC 1.4.1.14). Catalysed by glutamate synthase (NADH): 101213224.
  L-Glutamate <=> (S)-1-Pyrroline-5-carboxylate. (S)-1-Pyrroline-5-carboxylate + NAD+ + 2 H2O <=> L-Glutamate + NADH + H+ (R00707, EC 1.2.1.88). Catalysed by 1-pyrroline-5-carboxylate dehydrogenase: 101214440.
  2-Oxoglutarate <=> L-Glutamate. L-Glutamate + NAD+ + H2O <=> 2-Oxoglutarate + Ammonia + NADH + H+ (R00243, EC 1.4.1.3). Catalysed by glutamate dehydrogenase (NAD(P)+): 101202786, 101218466, 101221948.
  Glyoxylate <=> Glycolate. Glycolate + NADP+ <=> Glyoxylate + NADPH + H+ (R00465, EC 1.1.1.79). Catalysed by glyoxylate/hydroxypyruvate reductase: 101208766, 101209989, 101215497, 101215727, 101220201; glyoxylate/succinic semialdehyde reductase: 101203992, 101204237.
  (4R)-4-Hydroxy-2-oxoglutarate <=> L-erythro-4-Hydroxyglutamate. L-erythro-4-Hydroxyglutamate + 2-Oxoglutarate <=> (4R)-4-Hydroxy-2-oxoglutarate + L-Glutamate (R05052, EC 2.6.1.1). Catalysed by aspartate aminotransferase, chloroplastic: 101213342; aspartate aminotransferase, cytoplasmic: 101213892; aspartate aminotransferase, mitochondrial: 101209562, 101217299.
  L-erythro-4-Hydroxyglutamate <=> L-1-Pyrroline-3-hydroxy-5-carboxylate. L-1-Pyrroline-3-hydroxy-5-carboxylate + NAD+ + 2 H2O <=> L-erythro-4-Hydroxyglutamate + NADH + H+ (R04444, EC 1.2.1.88). Catalysed by 1-pyrroline-5-carboxylate dehydrogenase: 101214440.
  L-erythro-4-Hydroxyglutamate <=> L-1-Pyrroline-3-hydroxy-5-carboxylate. L-1-Pyrroline-3-hydroxy-5-carboxylate + NADP+ + 2 H2O <=> L-erythro-4-Hydroxyglutamate + NADPH + H+ (R04445, EC 1.2.1.88). Catalysed by 1-pyrroline-5-carboxylate dehydrogenase: 101214440.
  L-erythro-4-Hydroxyglutamate <=> L-4-Hydroxyglutamate semialdehyde. L-erythro-4-Hydroxyglutamate + NADH + H+ <=> L-4-Hydroxyglutamate semialdehyde + NAD+ + H2O (R05051, EC 1.2.1.88). Catalysed by 1-pyrroline-5-carboxylate dehydrogenase: 101214440.
  L-Serine + Glyoxylate <=> Glycine + Hydroxypyruvate. L-Serine + Pyruvate <=> Hydroxypyruvate + L-Alanine (R00585, EC 2.6.1.51). Catalysed by alanine-glyoxylate transaminase / serine-glyoxylate transaminase / serine-pyruvate transaminase: 101207975, 101217893.
  Pyridoxine <=> Pyridoxine phosphate. ATP + Pyridoxine <=> ADP + Pyridoxine phosphate (R01909, EC 2.7.1.35). Catalysed by pyridoxine kinase: 101205462.
  Pyridoxine <=> Pyridoxine phosphate. Pyridoxine + Orthophosphate <=> Pyridoxine phosphate + H2O (R01911, EC 3.1.3.74). Catalysed by pyridoxal phosphate phosphatase PHOSPHO2: 101207641, 101217360, 116402143.
  Glycine <=> L-Threonine. L-Threonine <=> Glycine + Acetaldehyde (R00751, EC 4.1.2.48). Catalysed by threonine aldolase: 101205504, 101205859, 101207481, 116406341, 116406343.
  Hydrogen cyanide + L-Cysteine <=> 3-Cyano-L-alanine. L-Cysteine + Hydrogen cyanide <=> Hydrogen sulfide + 3-Cyano-L-alanine (R03524, EC 4.4.1.9). Catalysed by L-3-cyanoalanine synthase/ cysteine synthase: 101220896.
  3-Cyano-L-alanine <=> L-Aspartate. 3-Cyano-L-alanine + 2 H2O <=> L-Aspartate + Ammonia (R00486, EC 3.5.5.4). Catalysed by beta-cyano-L-alanine hydratase/nitrilase: 101209360.
  Acetate <=> Acetyl adenylate. ATP + Acetate <=> Diphosphate + Acetyl adenylate (R00316, EC 6.2.1.1). Catalysed by acetyl-CoA synthetase: 101203579, 101222352; acetate/butyrate---CoA ligase: 101209903.
  Acetyl adenylate <=> Acetyl-CoA. Acetyl adenylate + CoA <=> AMP + Acetyl-CoA (R00236, EC 6.2.1.1). Catalysed by acetyl-CoA synthetase: 101203579, 101222352; acetate/butyrate---CoA ligase: 101209903.
  Acetaldehyde <=> Acetate. Acetaldehyde + NAD+ + H2O <=> Acetate + NADH + H+ (R00710, EC 1.2.1.3). Catalysed by aldehyde dehydrogenase (NAD+): 101202756, 101205263, 101209430, 101209796, 101219329, 101219569, 101221321; aldehyde dehydrogenase family 7 member A1: 101205436.
  (R)-Lactate <=> Methylglyoxal. (R)-Lactate <=> Methylglyoxal + H2O (R09796, EC 4.2.1.130). Catalysed by D-lactate dehydratase: 101208672.
  Pyruvate <=> (R)-Lactate. (R)-Lactate + 2 Ferricytochrome c <=> Pyruvate + 2 Ferrocytochrome c + 2 H+ (R00197, EC 1.1.2.4). Catalysed by D-lactate dehydrogenase (cytochrome): 101214302.
  Acetyl phosphate <=> Acetate. Acetyl phosphate + H2O <=> Acetate + Orthophosphate (R00317, EC 3.6.1.7). Catalysed by acylphosphatase: 101221855.
  Pyruvate <=> Acetyl-CoA. Pyruvate + CoA + NAD+ <=> Acetyl-CoA + CO2 + NADH + H+ (R00209, EC 1.2.1.104). Catalysed by pyruvate dehydrogenase E1 component subunit alpha: 101205918, 101208773, 101215598; pyruvate dehydrogenase E1 component subunit beta: 101204247, 101220981; dihydrolipoyl dehydrogenase: 101207718, 101209306, 101222823; pyruvate dehydrogenase E2 component (dihydrolipoyllysine-residue acetyltransferase): 101203257, 101205566, 101215151, 101220730.
  Pyruvate <=> (S)-Lactate. (S)-Lactate + NAD+ <=> Pyruvate + NADH + H+ (R00703, EC 1.1.1.27). Catalysed by L-lactate dehydrogenase: 101206249, 101217863.
  Pyruvate <=> L-Cysteine. L-Cysteine + H2O <=> Hydrogen sulfide + Pyruvate + Ammonia (R00782, EC 4.4.1.13, 4.4.1.28). Catalysed by cysteine-S-conjugate beta-lyase: 101216175; L-cysteine desulfhydrase: 101221312.
  L-Cystine <=> Thiocysteine. L-Cystine + H2O <=> Pyruvate + Ammonia + Thiocysteine (R02408, EC 4.4.1.13). Catalysed by cysteine-S-conjugate beta-lyase: 101216175.
  L-Cysteate <=> 3-Sulfopyruvate. L-Cysteate + 2-Oxoglutarate <=> 3-Sulfopyruvate + L-Glutamate (R02433, EC 2.6.1.1). Catalysed by aspartate aminotransferase, chloroplastic: 101213342; aspartate aminotransferase, cytoplasmic: 101213892; aspartate aminotransferase, mitochondrial: 101209562, 101217299.
  Pyruvate <=> Mercaptopyruvate. Mercaptopyruvate + Thioredoxin <=> Hydrogen sulfide + Pyruvate + Thioredoxin disulfide (R03105, EC 2.8.1.2). Catalysed by thiosulfate/3-mercaptopyruvate sulfurtransferase: 101220393.
  D-Cysteine <=> Pyruvate. D-Cysteine + H2O <=> Hydrogen sulfide + Ammonia + Pyruvate (R01874, EC 4.4.1.15). Catalysed by D-cysteine desulfhydrase: 101211651, 101217882.
  3-Sulfinylpyruvate <=> 3-Sulfino-L-alanine. 3-Sulfino-L-alanine + 2-Oxoglutarate <=> 3-Sulfinylpyruvate + L-Glutamate (R02619, EC 2.6.1.1). Catalysed by aspartate aminotransferase, chloroplastic: 101213342; aspartate aminotransferase, cytoplasmic: 101213892; aspartate aminotransferase, mitochondrial: 101209562, 101217299.
  L-Cysteine + [Enzyme]-cysteine <=> [Enzyme]-S-sulfanylcysteine. [Enzyme]-cysteine + L-Cysteine <=> [Enzyme]-S-sulfanylcysteine + L-Alanine (R07460, EC 2.8.1.7). Catalysed by cysteine desulfurase: 101218146.
  3-Sulfino-L-alanine <=> Hypotaurine. 3-Sulfino-L-alanine <=> Hypotaurine + CO2 (R02466, EC 4.1.1.15). Catalysed by glutamate decarboxylase: 101208026, 101210903, 101214676, 101216119.
  Taurine <=> L-Cysteate. L-Cysteate <=> Taurine + CO2 (R01682, EC 4.1.1.15). Catalysed by glutamate decarboxylase: 101208026, 101210903, 101214676, 101216119.
  Hypotaurine <=> Taurine. Hypotaurine + NADPH + H+ + Oxygen <=> Taurine + NADP+ + H2O (R12959, EC 1.8.1.-). Catalysed by dimethylaniline monooxygenase (N-oxide forming) / hypotaurine monooxygenase: 101205746, 101206134, 101206993, 101210999, 101211912, 101212949, 101216337.
  Mercaptopyruvate <=> L-Cysteine. L-Cysteine + 2-Oxoglutarate <=> Mercaptopyruvate + Glutamate (R00896, EC 2.6.1.1). Catalysed by aspartate aminotransferase, chloroplastic: 101213342; aspartate aminotransferase, cytoplasmic: 101213892; aspartate aminotransferase, mitochondrial: 101209562, 101217299.
  Phosphoenolpyruvate <=> Pyruvate. Nucleoside triphosphate + Pyruvate <=> NDP + Phosphoenolpyruvate (R02320, EC 2.7.1.40). Catalysed by pyruvate kinase: 101206620, 101206887, 101207102, 101212411, 101216029, 101218017, 101220786, 101222828, 116403524.
  Oxaloacetate <=> L-Aspartate. L-Aspartate + H2O + Oxygen <=> Oxaloacetate + Ammonia + Hydrogen peroxide (R00357, EC 1.4.3.16). Catalysed by L-aspartate oxidase: 101205815.
  Glyoxylate <=> Glycolate. Glycolate + NAD+ <=> Glyoxylate + NADH + H+ (R00717, EC 1.1.1.29). Catalysed by glycerate dehydrogenase: 101209132.
  2-Oxoglutarate <=> Succinyl-CoA. 2-Oxoglutarate + CoA + NAD+ <=> Succinyl-CoA + CO2 + NADH + H+ (R08549, EC 1.2.1.105). Catalysed by 2-oxoglutarate dehydrogenase E1 component: 101208883, 101222022; dihydrolipoyl dehydrogenase: 101207718, 101209306, 101222823; 2-oxoglutarate dehydrogenase E2 component (dihydrolipoamide succinyltransferase): 101204042.
  trans,trans-Farnesyl diphosphate <=> Squalene. 2 trans,trans-Farnesyl diphosphate + NADPH + H+ <=> Squalene + 2 Diphosphate + NADP+ (R06223, EC 2.5.1.21). Catalysed by farnesyl-diphosphate farnesyltransferase: 101205767.
  trans,trans-Farnesyl diphosphate <=> Nerolidol. trans,trans-Farnesyl diphosphate + H2O <=> Nerolidol + Diphosphate (R08374, EC 4.2.3.48). Catalysed by (3S,6E)-nerolidol synthase: 101204552, 101204794, 101215070.
  Lanosterol <=> 4,4-Dimethyl-5alpha-cholesta-8,14,24-trien-3beta-ol. Lanosterol + 6 Reduced ferredoxin + 6 H+ + 3 Oxygen <=> 4,4-Dimethyl-5alpha-cholesta-8,14,24-trien-3beta-ol + Formate + 6 Oxidized ferredoxin + 4 H2O (R12323, EC 1.14.15.36). Catalysed by sterol 14alpha-demethylase: 101205062.
  Zymosterol <=> 5alpha-Cholesta-7,24-dien-3beta-ol (R04804, EC 5.3.3.5). Catalysed by cholestenol Delta-isomerase: 101206897.
  Desmosterol <=> Cholesterol. Cholesterol + NADP+ <=> Desmosterol + H+ + NADPH (R01457, EC 1.3.1.72). Catalysed by Delta24-sterol reductase: 101213648, 101217570.
  7-Dehydrodesmosterol <=> 7-Dehydrocholesterol. 7-Dehydrodesmosterol + NADPH + H+ <=> 7-Dehydrocholesterol + NADP+ (R07507, EC 1.3.1.72). Catalysed by Delta24-sterol reductase: 101213648, 101217570.
  Lathosterol <=> 5alpha-Cholesta-7,24-dien-3beta-ol. Lathosterol + NADP+ <=> 5alpha-Cholesta-7,24-dien-3beta-ol + NADPH + H+ (R05703, EC 1.3.1.72). Catalysed by Delta24-sterol reductase: 101213648, 101217570.
  2-Methylpropanoyl-CoA <=> 2-Methylprop-2-enoyl-CoA. 2-Methylpropanoyl-CoA + Acceptor <=> 2-Methylprop-2-enoyl-CoA + Reduced acceptor (R02661, EC 1.3.8.7). Catalysed by acyl-CoA dehydrogenase: 101207559.
  2-Methylprop-2-enoyl-CoA <=> (S)-3-Hydroxyisobutyryl-CoA. 2-Methylprop-2-enoyl-CoA + H2O <=> (S)-3-Hydroxyisobutyryl-CoA (R04224, EC 4.2.1.17). Catalysed by enoyl-CoA hydratase: 101221248.
  (S)-3-Hydroxyisobutyryl-CoA <=> (S)-3-Hydroxyisobutyrate. (S)-3-Hydroxyisobutyryl-CoA + H2O <=> CoA + (S)-3-Hydroxyisobutyrate (R05064, EC 3.1.2.4). Catalysed by 3-hydroxyisobutyryl-CoA hydrolase: 101207231, 101212576, 101215537, 101221427, 101222552.

The pathway described above: Metabolic pathways - Cucumis sativus (cucumber)
KEGG pathway csv01100
